Transport, periplasmatic in Escherichia coli DEC4B (part 5 of 5)
Subsystem of AGORA2 Escherichia coli DEC4B, a genome-scale metabolic model of Escherichia coli DEC4B, version 2.01. It holds 1139 reactions.

922. Glucuronate transport in via proton symport SKF 104557 Carbamyl Glucuronide, periplasmatic
   proton [periplasm] + SKF 104557 Carbamyl Glucuronide [periplasm] => proton [cytosol] + SKF 104557 Carbamyl Glucuronide [cytosol]

923. beta-glucuronidase reaction product export SKF 104557  (N-Despropyl Ropinirole), periplasmatic
   SKF 104557 (N-Despropyl Ropinirole) [cytosol] => SKF 104557 (N-Despropyl Ropinirole) [periplasm]

924. SKF 104557  (N-Despropyl Ropinirole) diffusion extracellular to periplasm
   SKF 104557 (N-Despropyl Ropinirole) [extracellular space] <=> SKF 104557 (N-Despropyl Ropinirole) [periplasm]

925. SKF 96990 Glucuronide diffusion extracellular to periplasm
   SKF 96990 Glucuronide [extracellular space] <=> SKF 96990 Glucuronide [periplasm]

926. Glucuronate transport in via proton symport SKF 96990 Glucuronide, periplasmatic
   proton [periplasm] + SKF 96990 Glucuronide [periplasm] => proton [cytosol] + SKF 96990 Glucuronide [cytosol]

927. beta-glucuronidase reaction product export SKF 96990, periplasmatic
   SKF 96990 [cytosol] => SKF 96990 [periplasm]

928. SKF 96990 diffusion extracellular to periplasm
   SKF 96990 [extracellular space] <=> SKF 96990 [periplasm]

929. SKF 89124 Glucuronide diffusion extracellular to periplasm
   SKF 89124 Glucuronide [extracellular space] <=> SKF 89124 Glucuronide [periplasm]

930. Glucuronate transport in via proton symport SKF 89124 Glucuronide, periplasmatic
   proton [periplasm] + SKF 89124 Glucuronide [periplasm] => proton [cytosol] + SKF 89124 Glucuronide [cytosol]

931. beta-glucuronidase reaction product export Hydroxy Ropinirole, periplasmatic
   Hydroxy Ropinirole [cytosol] => Hydroxy Ropinirole [periplasm]

932. Hydroxy Ropinirole diffusion extracellular to periplasm
   Hydroxy Ropinirole [extracellular space] <=> Hydroxy Ropinirole [periplasm]

933. rosuvastatin-glucuronide diffusion extracellular to periplasm
   rosuvastatin-glucuronide [extracellular space] <=> rosuvastatin-glucuronide [periplasm]

934. Glucuronate transport in via proton symport rosuvastatin-glucuronide, periplasmatic
   proton [periplasm] + rosuvastatin-glucuronide [periplasm] => proton [cytosol] + rosuvastatin-glucuronide [cytosol]

935. beta-glucuronidase reaction product export rosuvastatin, periplasmatic
   rosuvastatin [cytosol] => rosuvastatin [periplasm]

936. rosuvastatin diffusion extracellular to periplasm
   rosuvastatin [extracellular space] <=> rosuvastatin [periplasm]

937. R-6-Hydroxywarfarin Glucuronate diffusion extracellular to periplasm
   R-6-Hydroxywarfarin Glucuronate [extracellular space] <=> R-6-Hydroxywarfarin Glucuronate [periplasm]

938. Glucuronate transport in via proton symport R-6-Hydroxywarfarin Glucuronate, periplasmatic
   R-6-Hydroxywarfarin Glucuronate [periplasm] + proton [periplasm] => R-6-Hydroxywarfarin Glucuronate [cytosol] + proton [cytosol]

939. beta-glucuronidase reaction product export R-6-Hydroxywarfarin, periplasmatic
   R-6-Hydroxywarfarin [cytosol] => R-6-Hydroxywarfarin [periplasm]

940. R-6-Hydroxywarfarin diffusion extracellular to periplasm
   R-6-Hydroxywarfarin [extracellular space] <=> R-6-Hydroxywarfarin [periplasm]

941. R-7-Hydroxy Warfarin Glucuronate diffusion extracellular to periplasm
   R-7-Hydroxy Warfarin Glucuronate [extracellular space] <=> R-7-Hydroxy Warfarin Glucuronate [periplasm]

942. Glucuronate transport in via proton symport R-7-Hydroxy Warfarin Glucuronate, periplasmatic
   R-7-Hydroxy Warfarin Glucuronate [periplasm] + proton [periplasm] => R-7-Hydroxy Warfarin Glucuronate [cytosol] + proton [cytosol]

943. beta-glucuronidase reaction product export R-7-Hydroxywarfarin, periplasmatic
   R-7-Hydroxywarfarin [cytosol] => R-7-Hydroxywarfarin [periplasm]

944. R-7-Hydroxywarfarin diffusion extracellular to periplasm
   R-7-Hydroxywarfarin [extracellular space] <=> R-7-Hydroxywarfarin [periplasm]

945. R-8-Hydroxywarfarin Glucuronate diffusion extracellular to periplasm
   R-8-Hydroxywarfarin Glucuronate [extracellular space] <=> R-8-Hydroxywarfarin Glucuronate [periplasm]

946. Glucuronate transport in via proton symport R-8-Hydroxywarfarin Glucuronate, periplasmatic
   R-8-Hydroxywarfarin Glucuronate [periplasm] + proton [periplasm] => R-8-Hydroxywarfarin Glucuronate [cytosol] + proton [cytosol]

947. beta-glucuronidase reaction product export R-8-Hydroxywarfarin, periplasmatic
   R-8-Hydroxywarfarin [cytosol] => R-8-Hydroxywarfarin [periplasm]

948. R-8-Hydroxywarfarin diffusion extracellular to periplasm
   R-8-Hydroxywarfarin [extracellular space] <=> R-8-Hydroxywarfarin [periplasm]

949. Salicin diffusion extracellular to periplasm
   Salicin [extracellular space] <=> Salicin [periplasm]

950. salicin transport via PEP:Pyr PTS, periplasmatic
   Phosphoenolpyruvate [cytosol] + Salicin [periplasm] => Pyruvate [cytosol] + Salicin 6-phosphate [cytosol]

951. D-glucitol diffusion extracellular to periplasm
   D-glucitol [extracellular space] <=> D-glucitol [periplasm]

952. D sorbitol transport via PEPPyr PTS, periplasmatic
   Phosphoenolpyruvate [cytosol] + D-glucitol [periplasm] => Pyruvate [cytosol] + D-Sorbitol 6-phosphate [cytosol]

953. beta-glucuronidase reaction product export Sb-611855 (Intermediate Of M3), periplasmatic
   Sb-611855 (Intermediate Of M3) [cytosol] => Sb-611855 (Intermediate Of M3) [periplasm]

954. Sb-611855 (Intermediate Of M3) diffusion extracellular to periplasm
   Sb-611855 (Intermediate Of M3) [extracellular space] <=> Sb-611855 (Intermediate Of M3) [periplasm]

955. beta-glucuronidase reaction product export Sb_Y (Intermediate Of M4), periplasmatic
   Sb_Y (Intermediate Of M4) [cytosol] => Sb_Y (Intermediate Of M4) [periplasm]

956. Sb_Y (Intermediate Of M4) diffusion extracellular to periplasm
   Sb_Y (Intermediate Of M4) [extracellular space] <=> Sb_Y (Intermediate Of M4) [periplasm]

957. SCH 488128 diffusion extracellular to periplasm
   SCH 488128 [extracellular space] <=> SCH 488128 [periplasm]

958. Glucuronate transport in via proton symport SCH 488128, periplasmatic
   proton [periplasm] + SCH 488128 [periplasm] => proton [cytosol] + SCH 488128 [cytosol]

959. SCH 57871 Glucuronide diffusion extracellular to periplasm
   SCH 57871 Glucuronide [extracellular space] <=> SCH 57871 Glucuronide [periplasm]

960. Glucuronate transport in via proton symport SCH 57871 Glucuronide, periplasmatic
   proton [periplasm] + SCH 57871 Glucuronide [periplasm] => proton [cytosol] + SCH 57871 Glucuronide [cytosol]

961. beta-glucuronidase reaction product export SCH 57871, periplasmatic
   SCH 57871 [cytosol] => SCH 57871 [periplasm]

962. SCH 57871 diffusion extracellular to periplasm
   SCH 57871 [extracellular space] <=> SCH 57871 [periplasm]

963. selenite diffusion extracellular to periplasm
   selenite [extracellular space] <=> selenite [periplasm]

964. selenate diffusion extracellular to periplasm
   selenate [extracellular space] <=> selenate [periplasm]

965. D-serine diffusion extracellular to periplasm
   D-serine [extracellular space] <=> D-serine [periplasm]

966. d_Serine transport via proton symport, periplasmatic
   proton [periplasm] + D-serine [periplasm] <=> proton [cytosol] + D-serine [cytosol]

967. L-serine diffusion extracellular to periplasm
   L-serine [extracellular space] <=> L-serine [periplasm]

968. Major Facilitator (Mfs) Tcdb:2.A.18.8.1, periplasmatic
   proton [periplasm] + L-serine [periplasm] => proton [cytosol] + L-serine [cytosol]

969. Major Facilitator (Mfs) Tcdb:2.A.1.44.1, periplasmatic
   L-serine [periplasm] <=> L-serine [cytosol]

970. Nw 1689 Acyl Glucuronide diffusion extracellular to periplasm
   Nw 1689 Acyl Glucuronide [extracellular space] <=> Nw 1689 Acyl Glucuronide [periplasm]

971. Glucuronate transport in via proton symport Nw 1689 Acyl Glucuronide, periplasmatic
   proton [periplasm] + Nw 1689 Acyl Glucuronide [periplasm] => proton [cytosol] + Nw 1689 Acyl Glucuronide [cytosol]

972. beta-glucuronidase reaction product export Nw 1689 (N-Dealkylated Safinamide), periplasmatic
   Nw 1689 (N-Dealkylated Safinamide) [cytosol] => Nw 1689 (N-Dealkylated Safinamide) [periplasm]

973. Nw 1689 (N-Dealkylated Safinamide) diffusion extracellular to periplasm
   Nw 1689 (N-Dealkylated Safinamide) [extracellular space] <=> Nw 1689 (N-Dealkylated Safinamide) [periplasm]

974. Sulfathiazole Glucuronide diffusion extracellular to periplasm
   Sulfathiazole Glucuronide [extracellular space] <=> Sulfathiazole Glucuronide [periplasm]

975. Glucuronate transport in via proton symport Sulfathiazole Glucuronide, periplasmatic
   proton [periplasm] + Sulfathiazole Glucuronide [periplasm] => proton [cytosol] + Sulfathiazole Glucuronide [cytosol]

976. beta-glucuronidase reaction product export Sulfathiazole, periplasmatic
   Sulfathiazole [cytosol] => Sulfathiazole [periplasm]

977. Sulfathiazole diffusion extracellular to periplasm
   Sulfathiazole [extracellular space] <=> Sulfathiazole [periplasm]

978. Siroheme diffusion extracellular to periplasm
   Siroheme [extracellular space] <=> Siroheme [periplasm]

979. Siroheme transport via ABC system, periplasmatic
   ATP [cytosol] + Water [cytosol] + Siroheme [periplasm] => ADP [cytosol] + proton [cytosol] + hydrogenphosphate [cytosol] + Siroheme [cytosol]

980. simvastatin-acyl-glucuronide diffusion extracellular to periplasm
   simvastatin-acyl-glucuronide [extracellular space] <=> simvastatin-acyl-glucuronide [periplasm]

981. Glucuronate transport in via proton symport simvastatin-acyl-glucuronide, periplasmatic
   proton [periplasm] + simvastatin-acyl-glucuronide [periplasm] => proton [cytosol] + simvastatin-acyl-glucuronide [cytosol]

982. 2-Sulfamoylacetylphenol Glucuronide diffusion extracellular to periplasm
   2-Sulfamoylacetylphenol Glucuronide [extracellular space] <=> 2-Sulfamoylacetylphenol Glucuronide [periplasm]

983. Glucuronate transport in via proton symport 2-Sulfamoylacetylphenol Glucuronide, periplasmatic
   proton [periplasm] + 2-Sulfamoylacetylphenol Glucuronide [periplasm] => proton [cytosol] + 2-Sulfamoylacetylphenol Glucuronide [cytosol]

984. beta-glucuronidase reaction product export 2-Sulfamoylacetylphenol, periplasmatic
   2-Sulfamoylacetylphenol [cytosol] => 2-Sulfamoylacetylphenol [periplasm]

985. 2-Sulfamoylacetylphenol diffusion extracellular to periplasm
   2-Sulfamoylacetylphenol [extracellular space] <=> 2-Sulfamoylacetylphenol [periplasm]

986. beta-glucuronidase reaction product export simvastatin dihydroxy acid form, periplasmatic
   simvastatin dihydroxy acid form [cytosol] => simvastatin dihydroxy acid form [periplasm]

987. simvastatin dihydroxy acid form diffusion extracellular to periplasm
   simvastatin dihydroxy acid form [extracellular space] <=> simvastatin dihydroxy acid form [periplasm]

988. SN38 glucuronide diffusion extracellular to periplasm
   SN38 glucuronide [extracellular space] <=> SN38 glucuronide [periplasm]

989. Glucuronate transport in via proton symport SN38 glucuronide, periplasmatic
   proton [periplasm] + SN38 glucuronide [periplasm] => proton [cytosol] + SN38 glucuronide [cytosol]

990. beta-glucuronidase reaction product export SN-38 (active metabolite of irinotecan), periplasmatic
   SN-38 [cytosol] => SN-38 [periplasm]

991. SN-38 diffusion extracellular to periplasm
   SN-38 [extracellular space] <=> SN-38 [periplasm]

992. sulfate diffusion extracellular to periplasm
   sulfate [extracellular space] <=> sulfate [periplasm]

993. sulfate transport in via proton symport, periplasmatic
   proton [periplasm] + sulfate [periplasm] <=> proton [cytosol] + sulfate [cytosol]

994. sulfate transport via ABC system, periplasmatic, EC 3.6.3.25
   ATP [cytosol] + Water [cytosol] + sulfate [periplasm] => ADP [cytosol] + proton [cytosol] + hydrogenphosphate [cytosol] + sulfate [cytosol]

995. Spermidine diffusion extracellular to periplasm
   Spermidine [extracellular space] <=> Spermidine [periplasm]

996. spermidine transport via ABC system, periplasmatic, EC 3.6.3.31
   ATP [cytosol] + Water [cytosol] + Spermidine [periplasm] => ADP [cytosol] + proton [cytosol] + hydrogenphosphate [cytosol] + Spermidine [cytosol]

997. Sulfinpyrazone Glucuronide diffusion extracellular to periplasm
   Sulfinpyrazone Glucuronide [extracellular space] <=> Sulfinpyrazone Glucuronide [periplasm]

998. Glucuronate transport in via proton symport Sulfinpyrazone Glucuronide, periplasmatic
   proton [periplasm] + Sulfinpyrazone Glucuronide [periplasm] => proton [cytosol] + Sulfinpyrazone Glucuronide [cytosol]

999. Sulfinpyrazone Sulfone Glucuronide diffusion extracellular to periplasm
   Sulfinpyrazone Sulfone Glucuronide [extracellular space] <=> Sulfinpyrazone Sulfone Glucuronide [periplasm]

1000. Glucuronate transport in via proton symport Sulfinpyrazone Sulfone Glucuronide, periplasmatic
   proton [periplasm] + Sulfinpyrazone Sulfone Glucuronide [periplasm] => proton [cytosol] + Sulfinpyrazone Sulfone Glucuronide [cytosol]

1001. beta-glucuronidase reaction product export Sulfinpyrazone Sulfone, periplasmatic
   Sulfinpyrazone Sulfone [cytosol] => Sulfinpyrazone Sulfone [periplasm]

1002. Sulfinpyrazone Sulfone diffusion extracellular to periplasm
   Sulfinpyrazone Sulfone [extracellular space] <=> Sulfinpyrazone Sulfone [periplasm]

1003. beta-glucuronidase reaction product export Sulfinpyrazone, periplasmatic
   Sulfinpyrazone [cytosol] => Sulfinpyrazone [periplasm]

1004. Sulfinpyrazone diffusion extracellular to periplasm
   Sulfinpyrazone [extracellular space] <=> Sulfinpyrazone [periplasm]

1005. Sitagliptin M3 (Ether Glucuronide Conjugate Of A Hydroxylated Derivative) diffusion extracellular to periplasm
   Sitagliptin M3 (Ether Glucuronide Conjugate Of A Hydroxylated Derivative) [extracellular space] <=> Sitagliptin M3 (Ether Glucuronide Conjugate Of A Hydroxylated Derivative) [periplasm]

1006. Glucuronate transport in via proton symport Sitagliptin M3 (Ether Glucuronide Conjugate Of A Hydroxylated Derivative), periplasm... <Preview truncated at 128 characters>
   proton [periplasm] + Sitagliptin M3 (Ether Glucuronide Conjugate Of A Hydroxylated Derivative) [periplasm] => proton [cytosol] + Sitagliptin M3 (Ether Glucuronide Conjugate Of A Hydroxylated Derivative) [cytosol]

1007. Sitagliptin M4 (N-Carbomyl Glucuronide Conjugate) diffusion extracellular to periplasm
   Sitagliptin M4 (N-Carbomyl Glucuronide Conjugate) [extracellular space] <=> Sitagliptin M4 (N-Carbomyl Glucuronide Conjugate) [periplasm]

1008. Glucuronate transport in via proton symport Sitagliptin M4 (N-Carbomyl Glucuronide Conjugate), periplasmatic
   proton [periplasm] + Sitagliptin M4 (N-Carbomyl Glucuronide Conjugate) [periplasm] => proton [cytosol] + Sitagliptin M4 (N-Carbomyl Glucuronide Conjugate) [cytosol]

1009. beta-glucuronidase reaction product export Sitagliptin, periplasmatic
   Sitagliptin [cytosol] => Sitagliptin [periplasm]

1010. Sitagliptin diffusion extracellular to periplasm
   Sitagliptin [extracellular space] <=> Sitagliptin [periplasm]

1011. Sucrose diffusion extracellular to periplasm
   Sucrose [extracellular space] <=> Sucrose [periplasm]

1012. sucrose transport via PEP:Pyr PTS, periplasmatic
   Phosphoenolpyruvate [cytosol] + Sucrose [periplasm] => Pyruvate [cytosol] + Sucrose 6-phosphate [cytosol]

1013. sulfoacetate diffusion extracellular to periplasm
   sulfoacetate [extracellular space] <=> sulfoacetate [periplasm]

1014. sulfoacetate transport via ABC system, periplasmatic
   ATP [cytosol] + Water [cytosol] + sulfoacetate [periplasm] => ADP [cytosol] + proton [cytosol] + hydrogenphosphate [cytosol] + sulfoacetate [cytosol]

1015. S-4-Hydroxywarfarin Glucuronate diffusion extracellular to periplasm
   S-4-Hydroxywarfarin Glucuronate [extracellular space] <=> S-4-Hydroxywarfarin Glucuronate [periplasm]

1016. Glucuronate transport in via proton symport S-4-Hydroxywarfarin Glucuronate, periplasmatic
   S-4-Hydroxywarfarin Glucuronate [periplasm] + proton [periplasm] => S-4-Hydroxywarfarin Glucuronate [cytosol] + proton [cytosol]

1017. beta-glucuronidase reaction product export S-4-Hydroxywarfarin, periplasmatic
   S-4-Hydroxywarfarin [cytosol] => S-4-Hydroxywarfarin [periplasm]

1018. S-4-Hydroxywarfarin diffusion extracellular to periplasm
   S-4-Hydroxywarfarin [extracellular space] <=> S-4-Hydroxywarfarin [periplasm]

1019. S-6-Hydroxywarfarin Glucuronate diffusion extracellular to periplasm
   S-6-Hydroxywarfarin Glucuronate [extracellular space] <=> S-6-Hydroxywarfarin Glucuronate [periplasm]

1020. Glucuronate transport in via proton symport S-6-Hydroxywarfarin Glucuronate, periplasmatic
   S-6-Hydroxywarfarin Glucuronate [periplasm] + proton [periplasm] => S-6-Hydroxywarfarin Glucuronate [cytosol] + proton [cytosol]

1021. beta-glucuronidase reaction product export S-6-Hydroxywarfarin, periplasmatic
   S-6-Hydroxywarfarin [cytosol] => S-6-Hydroxywarfarin [periplasm]

1022. S-6-Hydroxywarfarin diffusion extracellular to periplasm
   S-6-Hydroxywarfarin [extracellular space] <=> S-6-Hydroxywarfarin [periplasm]

1023. D-Tagaturonate diffusion extracellular to periplasm
   D-Tagaturonate [extracellular space] <=> D-Tagaturonate [periplasm]

1024. D-Tagaturonate transport via ABC system, periplasmatic
   ATP [cytosol] + Water [cytosol] + D-Tagaturonate [periplasm] => ADP [cytosol] + proton [cytosol] + hydrogenphosphate [cytosol] + D-Tagaturonate [cytosol]

1025. N-(2-Methyl-3-Chlorophenyl)-Anthranilic Acid diffusion extracellular to periplasm
   N-(2-Methyl-3-Chlorophenyl)-Anthranilic Acid [extracellular space] <=> N-(2-Methyl-3-Chlorophenyl)-Anthranilic Acid [periplasm]

1026. Glucuronate transport in via proton symport N-(2-Methyl-3-Chlorophenyl)-Anthranilic Acid, periplasmatic
   proton [periplasm] + N-(2-Methyl-3-Chlorophenyl)-Anthranilic Acid [periplasm] => proton [cytosol] + N-(2-Methyl-3-Chlorophenyl)-Anthranilic Acid [cytosol]

1027. Taurine diffusion extracellular to periplasm
   Taurine [extracellular space] <=> Taurine [periplasm]

1028. taurine transport via ABC system, periplasmatic, EC 3.6.3.36
   ATP [cytosol] + Water [cytosol] + Taurine [periplasm] => ADP [cytosol] + proton [cytosol] + hydrogenphosphate [cytosol] + Taurine [cytosol]

1029. Taurocholate diffusion extracellular to periplasm
   taurocholate [extracellular space] <=> taurocholate [periplasm]

1030. taurochenodeoxycholate diffusion extracellular to periplasm
   taurochenodeoxycholate [extracellular space] <=> taurochenodeoxycholate [periplasm]

1031. Taurodeoxycholic acid diffusion extracellular to periplasm
   Taurodeoxycholic acid [extracellular space] <=> Taurodeoxycholic acid [periplasm]

1032. Troglitazone Glucuronide diffusion extracellular to periplasm
   Troglitazone Glucuronide [extracellular space] <=> Troglitazone Glucuronide [periplasm]

1033. Glucuronate transport in via proton symport Troglitazone Glucuronide, periplasmatic
   proton [periplasm] + Troglitazone Glucuronide [periplasm] => proton [cytosol] + Troglitazone Glucuronide [cytosol]

1034. beta-glucuronidase reaction product export Troglitazone, periplasmatic
   Troglitazone [cytosol] => Troglitazone [periplasm]

1035. Troglitazone diffusion extracellular to periplasm
   Troglitazone [extracellular space] <=> Troglitazone [periplasm]

1036. Tetrahydrofolate secretion, periplasmatic
   5,6,7,8-Tetrahydrofolate [cytosol] => 5,6,7,8-Tetrahydrofolate [periplasm]

1037. 5,6,7,8-Tetrahydrofolate diffusion extracellular to periplasm
   5,6,7,8-Tetrahydrofolate [extracellular space] <=> 5,6,7,8-Tetrahydrofolate [periplasm]

1038. Thiamin diffusion extracellular to periplasm
   Thiamin [extracellular space] <=> Thiamin [periplasm]

1039. thiamine transport via ABC system, periplasmatic
   ATP [cytosol] + Water [cytosol] + Thiamin [periplasm] => ADP [cytosol] + proton [cytosol] + hydrogenphosphate [cytosol] + Thiamin [cytosol]

1040. Thiamine export via diffusion, periplasmatic
   Thiamin [cytosol] => Thiamin [periplasm]

1041. L-threonine diffusion extracellular to periplasm
   L-threonine [extracellular space] <=> L-threonine [periplasm]

1042. L-threonine reversible transport via proton symport, periplasmatic
   proton [periplasm] + L-threonine [periplasm] <=> proton [cytosol] + L-threonine [cytosol]

1043. beta-glucuronidase reaction product export thiomethyl-sulphoxide-conjugate-acetaminophen, periplasmatic
   thiomethyl-sulphoxide-conjugate-acetaminophen [cytosol] => thiomethyl-sulphoxide-conjugate-acetaminophen [periplasm]

1044. thiomethyl-sulphoxide-conjugate-acetaminophen diffusion extracellular to periplasm
   thiomethyl-sulphoxide-conjugate-acetaminophen [extracellular space] <=> thiomethyl-sulphoxide-conjugate-acetaminophen [periplasm]

1045. Thymidine diffusion extracellular to periplasm
   Thymidine [extracellular space] <=> Thymidine [periplasm]

1046. Thymidine Transport in via Proton Symport Reversible, periplasmatic
   proton [periplasm] + Thymidine [periplasm] <=> proton [cytosol] + Thymidine [cytosol]

1047. Thymidine Transport in via Sodium Symport, periplasmatic
   Sodium [periplasm] + Thymidine [periplasm] => Sodium [cytosol] + Thymidine [cytosol]

1048. beta-glucuronidase reaction product export Tolfenamic Acid 1A, periplasmatic
   Tolfenamic Acid 1A [cytosol] => Tolfenamic Acid 1A [periplasm]

1049. Tolfenamic Acid 1A diffusion extracellular to periplasm
   Tolfenamic Acid 1A [extracellular space] <=> Tolfenamic Acid 1A [periplasm]

1050. beta-glucuronidase reaction product export Tolfenamic Acid 1B, periplasmatic
   Tolfenamic Acid 1B [cytosol] => Tolfenamic Acid 1B [periplasm]

1051. Tolfenamic Acid 1B diffusion extracellular to periplasm
   Tolfenamic Acid 1B [extracellular space] <=> Tolfenamic Acid 1B [periplasm]

1052. beta-glucuronidase reaction product export Tolfenamic Acid 1X, periplasmatic
   Tolfenamic Acid 1X [cytosol] => Tolfenamic Acid 1X [periplasm]

1053. Tolfenamic Acid 1X diffusion extracellular to periplasm
   Tolfenamic Acid 1X [extracellular space] <=> Tolfenamic Acid 1X [periplasm]

1054. beta-glucuronidase reaction product export Tolfenamic Acid 2A, periplasmatic
   Tolfenamic Acid 2A [cytosol] => Tolfenamic Acid 2A [periplasm]

1055. Tolfenamic Acid 2A diffusion extracellular to periplasm
   Tolfenamic Acid 2A [extracellular space] <=> Tolfenamic Acid 2A [periplasm]

1056. beta-glucuronidase reaction product export Tolfenamic Acid 2, periplasmatic
   Tolfenamic Acid 2 [cytosol] => Tolfenamic Acid 2 [periplasm]

1057. Tolfenamic Acid 2 diffusion extracellular to periplasm
   Tolfenamic Acid 2 [extracellular space] <=> Tolfenamic Acid 2 [periplasm]

1058. beta-glucuronidase reaction product export Tolfenamic Acid 3, periplasmatic
   Tolfenamic Acid 3 [cytosol] => Tolfenamic Acid 3 [periplasm]

1059. Tolfenamic Acid 3 diffusion extracellular to periplasm
   Tolfenamic Acid 3 [extracellular space] <=> Tolfenamic Acid 3 [periplasm]

1060. beta-glucuronidase reaction product export Tolfenamic Acid 4, periplasmatic
   Tolfenamic Acid 4 [cytosol] => Tolfenamic Acid 4 [periplasm]

1061. Tolfenamic Acid 4 diffusion extracellular to periplasm
   Tolfenamic Acid 4 [extracellular space] <=> Tolfenamic Acid 4 [periplasm]

1062. N-(2-Hydroxymethyl-3-Chlorophenyl)-Anthranilic Acid  diffusion extracellular to periplasm
   N-(2-Hydroxymethyl-3-Chlorophenyl)-Anthranilic Acid [extracellular space] <=> N-(2-Hydroxymethyl-3-Chlorophenyl)-Anthranilic Acid [periplasm]

1063. Glucuronate transport in via proton symport N-(2-Hydroxymethyl-3-Chlorophenyl)-Anthranilic Acid, periplasmatic
   proton [periplasm] + N-(2-Hydroxymethyl-3-Chlorophenyl)-Anthranilic Acid [periplasm] => proton [cytosol] + N-(2-Hydroxymethyl-3-Chlorophenyl)-Anthranilic Acid [cytosol]

1064. N-(2-Hydroxymethyl-3-Chloro-4-Hydroxyphenyl)-Anthranilic Acid  diffusion extracellular to periplasm
   N-(2-Hydroxymethyl-3-Chloro-4-Hydroxyphenyl)-Anthranilic Acid [extracellular space] <=> N-(2-Hydroxymethyl-3-Chloro-4-Hydroxyphenyl)-Anthranilic Acid [periplasm]

1065. Glucuronate transport in via proton symport N-(2-Hydroxymethyl-3-Chloro-4-Hydroxyphenyl)-Anthranilic Acid, periplasmatic
   proton [periplasm] + N-(2-Hydroxymethyl-3-Chloro-4-Hydroxyphenyl)-Anthranilic Acid [periplasm] => proton [cytosol] + N-(2-Hydroxymethyl-3-Chloro-4-Hydroxyphenyl)-Anthranilic Acid [cytosol]

1066. N-(2-Formyl-3-Chlorophenyl) Anthranilic Acid  diffusion extracellular to periplasm
   N-(2-Formyl-3-Chlorophenyl) Anthranilic Acid [extracellular space] <=> N-(2-Formyl-3-Chlorophenyl) Anthranilic Acid [periplasm]

1067. Glucuronate transport in via proton symport N-(2-Formyl-3-Chlorophenyl) Anthranilic Acid, periplasmatic
   proton [periplasm] + N-(2-Formyl-3-Chlorophenyl) Anthranilic Acid [periplasm] => proton [cytosol] + N-(2-Formyl-3-Chlorophenyl) Anthranilic Acid [cytosol]

1068. Tolfenamic Acid M4A diffusion extracellular to periplasm
   Tolfenamic Acid M4A [extracellular space] <=> Tolfenamic Acid M4A [periplasm]

1069. Glucuronate transport in via proton symport Tolfenamic Acid M4A, periplasmatic
   proton [periplasm] + Tolfenamic Acid M4A [periplasm] => proton [cytosol] + Tolfenamic Acid M4A [cytosol]

1070. N-(2-Methyl-3- Chloro-4-Hydroxyphenyl)-Anthranilic Acid  diffusion extracellular to periplasm
   N-(2-Methyl-3- Chloro-4-Hydroxyphenyl)-Anthranilic Acid [extracellular space] <=> N-(2-Methyl-3- Chloro-4-Hydroxyphenyl)-Anthranilic Acid [periplasm]

1071. Glucuronate transport in via proton symport N-(2-Methyl-3- Chloro-4-Hydroxyphenyl)-Anthranilic Acid, periplasmatic
   proton [periplasm] + N-(2-Methyl-3- Chloro-4-Hydroxyphenyl)-Anthranilic Acid [periplasm] => proton [cytosol] + N-(2-Methyl-3- Chloro-4-Hydroxyphenyl)-Anthranilic Acid [cytosol]

1072. Tolfenamic Acid M5A diffusion extracellular to periplasm
   Tolfenamic Acid M5A [extracellular space] <=> Tolfenamic Acid M5A [periplasm]

1073. Glucuronate transport in via proton symport Tolfenamic Acid M5A, periplasmatic
   proton [periplasm] + Tolfenamic Acid M5A [periplasm] => proton [cytosol] + Tolfenamic Acid M5A [cytosol]

1074. Tolfenamic Acid M5B diffusion extracellular to periplasm
   Tolfenamic Acid M5B [extracellular space] <=> Tolfenamic Acid M5B [periplasm]

1075. Glucuronate transport in via proton symport Tolfenamic Acid M5B, periplasmatic
   proton [periplasm] + Tolfenamic Acid M5B [periplasm] => proton [cytosol] + Tolfenamic Acid M5B [cytosol]

1076. N-(2-Methyl-3-Chloro-5-Hydroxyphenyl)-Anthranilic Acid  diffusion extracellular to periplasm
   N-(2-Methyl-3-Chloro-5-Hydroxyphenyl)-Anthranilic Acid [extracellular space] <=> N-(2-Methyl-3-Chloro-5-Hydroxyphenyl)-Anthranilic Acid [periplasm]

1077. Glucuronate transport in via proton symport N-(2-Methyl-3-Chloro-5-Hydroxyphenyl)-Anthranilic Acid, periplasmatic
   proton [periplasm] + N-(2-Methyl-3-Chloro-5-Hydroxyphenyl)-Anthranilic Acid [periplasm] => proton [cytosol] + N-(2-Methyl-3-Chloro-5-Hydroxyphenyl)-Anthranilic Acid [cytosol]

1078. beta-glucuronidase reaction product export N-(2-Methyl-3-Chloro-5-Hydroxyphenyl)-Anthranilic Acid, periplasmatic
   N-(2-Methyl-3-Chloro-5-Hydroxyphenyl)-Anthranilic Acid [cytosol] => N-(2-Methyl-3-Chloro-5-Hydroxyphenyl)-Anthranilic Acid [periplasm]

1079. N-(2-Carboxy-3-Chlorophenyl)-Anthranilic Acid  diffusion extracellular to periplasm
   N-(2-Carboxy-3-Chlorophenyl)-Anthranilic Acid [extracellular space] <=> N-(2-Carboxy-3-Chlorophenyl)-Anthranilic Acid [periplasm]

1080. Glucuronate transport in via proton symport N-(2-Carboxy-3-Chlorophenyl)-Anthranilic Acid, periplasmatic
   proton [periplasm] + N-(2-Carboxy-3-Chlorophenyl)-Anthranilic Acid [periplasm] => proton [cytosol] + N-(2-Carboxy-3-Chlorophenyl)-Anthranilic Acid [cytosol]

1081. N-(2-Methyl-3-Chloro-4-Metoxyphenyl)-Anthranilic Acid  diffusion extracellular to periplasm
   N-(2-Methyl-3-Chloro-4-Metoxyphenyl)-Anthranilic Acid [extracellular space] <=> N-(2-Methyl-3-Chloro-4-Metoxyphenyl)-Anthranilic Acid [periplasm]

1082. Glucuronate transport in via proton symport N-(2-Methyl-3-Chloro-4-Metoxyphenyl)-Anthranilic Acid, periplasmatic
   proton [periplasm] + N-(2-Methyl-3-Chloro-4-Metoxyphenyl)-Anthranilic Acid [periplasm] => proton [cytosol] + N-(2-Methyl-3-Chloro-4-Metoxyphenyl)-Anthranilic Acid [cytosol]

1083. beta-glucuronidase reaction product export Tolfenamic Acid, periplasmatic
   Tolfenamic Acid [cytosol] => Tolfenamic Acid [periplasm]

1084. Tolfenamic Acid diffusion extracellular to periplasm
   Tolfenamic Acid [extracellular space] <=> Tolfenamic Acid [periplasm]

1085. Telmisartan Glucuronide diffusion extracellular to periplasm
   Telmisartan Glucuronide [extracellular space] <=> Telmisartan Glucuronide [periplasm]

1086. Glucuronate transport in via proton symport Telmisartan Glucuronide, periplasmatic
   proton [periplasm] + Telmisartan Glucuronide [periplasm] => proton [cytosol] + Telmisartan Glucuronide [cytosol]

1087. beta-glucuronidase reaction product export Telmisartan, periplasmatic
   Telmisartan [cytosol] => Telmisartan [periplasm]

1088. Telmisartan diffusion extracellular to periplasm
   Telmisartan [extracellular space] <=> Telmisartan [periplasm]

1089. beta-glucuronidase reaction product export thiomethyl-conjugate-acetaminophen, periplasmatic
   thiomethyl-conjugate-acetaminophen [cytosol] => thiomethyl-conjugate-acetaminophen [periplasm]

1090. thiomethyl-conjugate-acetaminophen diffusion extracellular to periplasm
   thiomethyl-conjugate-acetaminophen [extracellular space] <=> thiomethyl-conjugate-acetaminophen [periplasm]

1091. Trimethylamine N-oxide diffusion extracellular to periplasm
   Trimethylamine N-oxide [extracellular space] <=> Trimethylamine N-oxide [periplasm]

1092. trimethylamine diffusion extracellular to periplasm
   trimethylamine [extracellular space] <=> trimethylamine [periplasm]

1093. Tolcapone N-Acetyl Amino Glucuronide diffusion extracellular to periplasm
   Tolcapone N-Acetyl Amino Glucuronide [extracellular space] <=> Tolcapone N-Acetyl Amino Glucuronide [periplasm]

1094. Glucuronate transport in via proton symport Tolcapone N-Acetyl Amino Glucuronide, periplasmatic
   proton [periplasm] + Tolcapone N-Acetyl Amino Glucuronide [periplasm] => proton [cytosol] + Tolcapone N-Acetyl Amino Glucuronide [cytosol]

1095. beta-glucuronidase reaction product export Tolcapone N-Acetyl Amino Metabolite, periplasmatic
   Tolcapone N-Acetyl Amino Metabolite [cytosol] => Tolcapone N-Acetyl Amino Metabolite [periplasm]

1096. Tolcapone N-Acetyl Amino Metabolite diffusion extracellular to periplasm
   Tolcapone N-Acetyl Amino Metabolite [extracellular space] <=> Tolcapone N-Acetyl Amino Metabolite [periplasm]

1097. Tolcapone Amine Glucuronide diffusion extracellular to periplasm
   Tolcapone Amine Glucuronide [extracellular space] <=> Tolcapone Amine Glucuronide [periplasm]

1098. Glucuronate transport in via proton symport Tolcapone Amine Glucuronide, periplasmatic
   proton [periplasm] + Tolcapone Amine Glucuronide [periplasm] => proton [cytosol] + Tolcapone Amine Glucuronide [cytosol]

1099. beta-glucuronidase reaction product export Tolcapone Amine Derivative, periplasmatic
   Tolcapone Amine Derivative [cytosol] => Tolcapone Amine Derivative [periplasm]

1100. Tolcapone Amine Derivative diffusion extracellular to periplasm
   Tolcapone Amine Derivative [extracellular space] <=> Tolcapone Amine Derivative [periplasm]

1101. Tolcapone 3-Beta-D-Glucuronide diffusion extracellular to periplasm
   Tolcapone 3-Beta-D-Glucuronide [extracellular space] <=> Tolcapone 3-Beta-D-Glucuronide [periplasm]

1102. Glucuronate transport in via proton symport Tolcapone 3-Beta-D-Glucuronide, periplasmatic
   proton [periplasm] + Tolcapone 3-Beta-D-Glucuronide [periplasm] => proton [cytosol] + Tolcapone 3-Beta-D-Glucuronide [cytosol]

1103. beta-glucuronidase reaction product export Tolcapone?Ñ?è, periplasmatic
   Tolcapone [cytosol] => Tolcapone [periplasm]

1104. Tolcapone?Ñ?è diffusion extracellular to periplasm
   Tolcapone [extracellular space] <=> Tolcapone [periplasm]

1105. beta-glucuronidase reaction product export Tempol Hydroxylamine, periplasmatic
   Tempol Hydroxylamine [cytosol] => Tempol Hydroxylamine [periplasm]

1106. Tempol Hydroxylamine diffusion extracellular to periplasm
   Tempol Hydroxylamine [extracellular space] <=> Tempol Hydroxylamine [periplasm]

1107. Tempol 1-O-Glucuronide And 4-O-Glucoside diffusion extracellular to periplasm
   Tempol 1-O-Glucuronide And 4-O-Glucoside [extracellular space] <=> Tempol 1-O-Glucuronide And 4-O-Glucoside [periplasm]

1108. Glucuronate transport in via proton symport Tempol 1-O-Glucuronide And 4-O-Glucoside, periplasmatic
   proton [periplasm] + Tempol 1-O-Glucuronide And 4-O-Glucoside [periplasm] => proton [cytosol] + Tempol 1-O-Glucuronide And 4-O-Glucoside [cytosol]

1109. Tempol 4-O-Glucuronide diffusion extracellular to periplasm
   Tempol 4-O-Glucuronide [extracellular space] <=> Tempol 4-O-Glucuronide [periplasm]

1110. Glucuronate transport in via proton symport Tempol 4-O-Glucuronide, periplasmatic
   proton [periplasm] + Tempol 4-O-Glucuronide [periplasm] => proton [cytosol] + Tempol 4-O-Glucuronide [cytosol]

1111. beta-glucuronidase reaction product export Tempol 4-O-Glucoside, periplasmatic
   Tempol 4-O-Glucoside [cytosol] => Tempol 4-O-Glucoside [periplasm]

1112. Tempol 4-O-Glucoside diffusion extracellular to periplasm
   Tempol 4-O-Glucoside [extracellular space] <=> Tempol 4-O-Glucoside [periplasm]

1113. Trehalose diffusion extracellular to periplasm
   Trehalose [extracellular space] <=> Trehalose [periplasm]

1114. trehalose transport via PEP:Pyr PTS, periplasmatic, EC 2.7.1.69
   Phosphoenolpyruvate [cytosol] + Trehalose [periplasm] => Pyruvate [cytosol] + alpha,alpha-Trehalose 6-phosphate [cytosol]

1115. L-tryptophan diffusion extracellular to periplasm
   L-tryptophan [extracellular space] <=> L-tryptophan [periplasm]

1116. L-tryptophan reversible transport via proton symport, periplasmatic
   proton [periplasm] + L-tryptophan [periplasm] <=> proton [cytosol] + L-tryptophan [cytosol]

1117. thiomethyl-sulphoxide-acetaminophen-glucuronide diffusion extracellular to periplasm
   thiomethyl-sulphoxide-acetaminophen-glucuronide [extracellular space] <=> thiomethyl-sulphoxide-acetaminophen-glucuronide [periplasm]

1118. Glucuronate transport in via proton symport thiomethyl-sulphoxide-acetaminophen-glucuronide, periplasmatic
   proton [periplasm] + thiomethyl-sulphoxide-acetaminophen-glucuronide [periplasm] => proton [cytosol] + thiomethyl-sulphoxide-acetaminophen-glucuronide [cytosol]

1119. thiosulfate(2-) diffusion extracellular to periplasm
   thiosulfate(2-) [extracellular space] <=> thiosulfate(2-) [periplasm]

1120. thiosulfate transport via ABC system, periplasmatic, EC 3.6.3.25
   ATP [cytosol] + Water [cytosol] + thiosulfate(2-) [periplasm] => ADP [cytosol] + proton [cytosol] + hydrogenphosphate [cytosol] + thiosulfate(2-) [cytosol]

1121. tetradecanoate (n-C14:0) diffusion extracellular to periplasm
   tetradecanoate (n-C14:0) [extracellular space] <=> tetradecanoate (n-C14:0) [periplasm]

1122. Tetradecanoate transport via proton symport, periplasmatic
   proton [periplasm] + tetradecanoate (n-C14:0) [periplasm] => proton [cytosol] + tetradecanoate (n-C14:0) [cytosol]

1123. L-tyrosine diffusion extracellular to periplasm
   L-tyrosine [extracellular space] <=> L-tyrosine [periplasm]

1124. L-tyrosine reversible transport via proton symport, periplasmatic
   proton [periplasm] + L-tyrosine [periplasm] <=> proton [cytosol] + L-tyrosine [cytosol]

1125. uracil diffusion extracellular to periplasm
   uracil [extracellular space] <=> uracil [periplasm]

1126. uracil transport in via proton symport, periplasmatic
   proton [periplasm] + uracil [periplasm] => proton [cytosol] + uracil [cytosol]

1127. Uridine diffusion extracellular to periplasm
   Uridine [extracellular space] <=> Uridine [periplasm]

1128. Uridine Transport in via Proton Symport Reversible, periplasmatic
   proton [periplasm] + Uridine [periplasm] <=> proton [cytosol] + Uridine [cytosol]

1129. Uridine Transport in via Sodium Symport, periplasmatic
   Sodium [periplasm] + Uridine [periplasm] => Sodium [cytosol] + Uridine [cytosol]

1130. L-valine diffusion extracellular to periplasm
   L-valine [extracellular space] <=> L-valine [periplasm]

1131. L-valine transport via ABC system, periplasmatic
   ATP [cytosol] + Water [cytosol] + L-valine [periplasm] => ADP [cytosol] + proton [cytosol] + hydrogenphosphate [cytosol] + L-valine [cytosol]

1132. L-valine reversible transport via proton symport, periplasmatic
   proton [periplasm] + L-valine [periplasm] <=> proton [cytosol] + L-valine [cytosol]

1133. Xanthine diffusion extracellular to periplasm
   Xanthine [extracellular space] <=> Xanthine [periplasm]

1134. xanthine transport in via proton symport, periplasmatic
   proton [periplasm] + Xanthine [periplasm] => proton [cytosol] + Xanthine [cytosol]

1135. aldehydo-D-xylose diffusion extracellular to periplasm
   aldehydo-D-xylose [extracellular space] <=> aldehydo-D-xylose [periplasm]

1136. D-xylose transport via ABC system, periplasmatic
   ATP [cytosol] + Water [cytosol] + aldehydo-D-xylose [periplasm] => ADP [cytosol] + proton [cytosol] + hydrogenphosphate [cytosol] + aldehydo-D-xylose [cytosol]

1137. D-Xylose Reversible Transport, periplasmatic
   aldehydo-D-xylose [periplasm] <=> aldehydo-D-xylose [cytosol]

1138. Zinc diffusion extracellular to periplasm
   Zinc [extracellular space] <=> Zinc [periplasm]

1139. zinc transport via ABC system, periplasmatic, EC 3.6.3.5
   ATP [cytosol] + Water [cytosol] + Zinc [periplasm] => ADP [cytosol] + proton [cytosol] + hydrogenphosphate [cytosol] + Zinc [cytosol]